Pathway: Carbon fixation in photosynthetic organisms - Cellvibrio sp. KY-YJ-3
KEGG pathway cek00710
Organism: Cellvibrio sp. KY-YJ-3 (Prokaryotes > Bacteria > other Gammaproteobacteria > Cellvibrio)
Genes are placed on KEGG's reference pathway by orthology. The organism may not use every step.
Class: Metabolism > Energy metabolism

CAM (Crassulacean acid metabolism), dark (module M00168, complete in this genome)
1) Phosphoenolpyruvate + CO2 => Oxaloacetate. Orthophosphate + Oxaloacetate <=> H2O + Phosphoenolpyruvate + CO2 (R00345, EC 4.1.1.31). Catalysed by phosphoenolpyruvate carboxylase: D0B88_17935.
2) Oxaloacetate => (S)-Malate. (S)-Malate + NAD+ <=> Oxaloacetate + NADH + H+ (R00342, EC 1.1.1.37). Catalysed by malate dehydrogenase: D0B88_13890.

Reductive pentose phosphate cycle (Calvin cycle) (module M00165, partly present)
1) CO2 + D-Ribulose 1,5-bisphosphate => 3-Phospho-D-glycerate. Reaction R00024. No gene is listed for this step.
2) 3-Phospho-D-glycerate => 3-Phospho-D-glyceroyl phosphate. ATP + 3-Phospho-D-glycerate <=> ADP + 3-Phospho-D-glyceroyl phosphate (R01512, EC 2.7.2.3). Catalysed by phosphoglycerate kinase: D0B88_05335.
3) 3-Phospho-D-glyceroyl phosphate => D-Glyceraldehyde 3-phosphate. D-Glyceraldehyde 3-phosphate + Orthophosphate + NAD+ <=> 3-Phospho-D-glyceroyl phosphate + NADH + H+ (R01061, EC 1.2.1.12). Catalysed by glyceraldehyde 3-phosphate dehydrogenase (phosphorylating): gap (D0B88_10025).
4) D-Glyceraldehyde 3-phosphate <=> Glycerone phosphate (R01015, EC 5.3.1.1). Catalysed by triosephosphate isomerase (TIM): D0B88_10330, D0B88_17145, D0B88_04735.
5) D-Glyceraldehyde 3-phosphate + Glycerone phosphate => D-Fructose 1,6-bisphosphate. D-Fructose 1,6-bisphosphate <=> Glycerone phosphate + D-Glyceraldehyde 3-phosphate (R01068, EC 4.1.2.13). Catalysed by fructose-bisphosphate aldolase, class II: D0B88_10360, D0B88_04740.
6) D-Fructose 1,6-bisphosphate => D-Fructose 6-phosphate. D-Fructose 1,6-bisphosphate + H2O <=> D-Fructose 6-phosphate + Orthophosphate (R00762, EC 3.1.3.11). Catalysed by fructose-1,6-bisphosphatase I: D0B88_10365, D0B88_04745.
7) D-Fructose 6-phosphate + D-Glyceraldehyde 3-phosphate <=> D-Erythrose 4-phosphate + D-Xylulose 5-phosphate (R01067, EC 2.2.1.1). Catalysed by transketolase: tkt (D0B88_05330).
8) D-Erythrose 4-phosphate + Glycerone phosphate => Sedoheptulose 1,7-bisphosphate. Sedoheptulose 1,7-bisphosphate <=> Glycerone phosphate + D-Erythrose 4-phosphate (R01829, EC 4.1.2.13). Catalysed by fructose-bisphosphate aldolase, class II: D0B88_10360, D0B88_04740.
9) From the product of step 7: D-Erythrose 4-phosphate + D-Fructose 6-phosphate => Sedoheptulose 7-phosphate + D-Glyceraldehyde 3-phosphate. Sedoheptulose 7-phosphate + D-Glyceraldehyde 3-phosphate <=> D-Erythrose 4-phosphate + D-Fructose 6-phosphate (R08575, EC 2.2.1.2). Catalysed by transaldolase: tal (D0B88_15340).
10) From the product of step 8: Sedoheptulose 1,7-bisphosphate => Sedoheptulose 7-phosphate. Reaction R01845. No gene is listed for this step.
11) Sedoheptulose 7-phosphate + D-Glyceraldehyde 3-phosphate <=> D-Ribose 5-phosphate + D-Xylulose 5-phosphate (R01641, EC 2.2.1.1). Catalysed by transketolase: tkt.
12) D-Ribose 5-phosphate <=> D-Ribulose 5-phosphate (R01056, EC 5.3.1.6). Catalysed by ribose 5-phosphate isomerase A: rpiA (D0B88_05440).
13) From the product of step 11: D-Xylulose 5-phosphate => D-Ribulose 5-phosphate. D-Ribulose 5-phosphate <=> D-Xylulose 5-phosphate (R01529, EC 5.1.3.1). Catalysed by ribulose-phosphate 3-epimerase: D0B88_17120.
14) D-Ribulose 5-phosphate => D-Ribulose 1,5-bisphosphate. Reaction R01523. No gene is listed for this step.

Modules complete in this genome
* CAM (Crassulacean acid metabolism), dark (M00168)
